pyrimidineribonucleotidesinterconversion in an organism or community that the file does not name
Subsystem of PlantCoreMetabolism v2.0.0 (cropsinsilico/tissue-specific-FBA-models), a genome-scale metabolic model of an organism or community that the file does not name. It holds 5 reactions.

1. CDPKIN-RXN:NIL, EC 2.7.4.6
   0.1 aATP + 0.21 CDP + 0.1 H+ + 0.79 CDP + 0.9 ATP → 0.79 CTP + 0.2 aADP + 0.8 ADP + 0.21 CTP  (mitochondrion)

2. UDPKIN-RXN:NIL, EC 2.7.4.6
   0.35 aATP + 0.5 aUDP + 0.5 UDP + 0.15 H+ + 0.65 ATP ⇌ 0.5 UTP + 0.5 ADP + 0.5 aADP + 0.5 aUTP  (cytoplasm)

3. CDPKIN-RXN:NIL, EC 2.7.4.6
   0.21 CTP + 0.8 ADP + 0.79 CTP + 0.2 aADP ⇌ 0.1 aATP + 0.9 ATP + 0.1 H+ + 0.21 CDP + 0.79 CDP  (plastid)

4. CTPSYN-RXN:CTP synthetase, EC 6.3.4.2
   0.18 UTP + 0.9 ATP + L-Glutamine + H2O + 0.1 aATP + 0.82 UTP → 0.21 CTP + 0.2 aADP + Pi + L-Glutamate + 0.8 ADP + 0.79 CTP + 3.51 H+  (plastid)

5. UDPKIN-RXN:NIL, EC 2.7.4.6
   0.1 aATP + 0.81 UDP + 0.19 aUDP + 0.9 ATP + 1.73 H+ ⇌ 0.18 UTP + 0.8 ADP + 0.82 UTP + 0.2 aADP  (plastid)